Glutathione metabolism in Acinetobacter baumannii strain 470.3349
Subsystem of iCN718 strain model 470.3349, a genome-scale metabolic model of Acinetobacter baumannii strain 470.3349. It holds 5 reactions and 8 genes.

1. Alanyl aminopeptidase (cys-gly), EC 3.4.11.1, 3.4.11.2, 3.4.11.23
   Cys Gly C5H10N2O3S + H2O -> L-Cysteine + Glycine  (cytosol)
   Genes: ABAYE3540 or ABAYE1469 or ABAYE1209

2. Gamma-glutamylcysteine synthetase, EC 6.3.2.2
   ATP C10H12N5O13P3 + L-Cysteine + L-Glutamate <-> ADP C10H12N5O10P2 + Gamma-L-Glutamyl-L-cysteine + H+ + Phosphate  (cytosol)
   Genes: ABAYE0116

3. Glutathione synthetase, EC 6.3.2.3
   ATP C10H12N5O13P3 + Gamma-L-Glutamyl-L-cysteine + Glycine <-> ADP C10H12N5O10P2 + Reduced glutathione + H+ + Phosphate  (cytosol)
   Genes: ABAYE0147

4. Glutathione peridoxase, EC 1.11.1.9
   2 Reduced glutathione + Hydrogen peroxide <-> Oxidized glutathione + 2 H2O  (cytosol)
   Genes: ABAYE2184 or ABAYE3713

5. Glutathione hydralase (periplasmic), EC 3.4.19, 3.4.19.13
   Reduced glutathione + H2O -> Cys Gly C5H10N2O3S + L-Glutamate  (cytosol)
   Genes: ABAYE2905